Vitamin B6 metabolism in Bacillus cereus VD214
Subsystem of AGORA2 Bacillus cereus VD214, a genome-scale metabolic model of Bacillus cereus VD214, version 2.01. It holds 8 reactions and 10 genes.

reaction | equation | compartment | EC | gene rule | PMID
E4PD: Erythrose 4-phosphate dehydrogenase | D-Erythrose 4-phosphate + H2O + NAD+ <=> 4-Phospho-D-erythronate + 2 H+ + NADH | cytosol | 1.2.1.72 | 1053245.3.5361.peg | -
PERD: Erythronate 4-phosphate (4per) dehydrogenase | 4-Phospho-D-erythronate + NAD+ <=> H+ + NADH + 2-Oxo-3-hydroxy-4-phosphobutanoate | cytosol | 1.1.1.290 | 1053245.3.3428_4.peg | -
OHPBAT: O-Phospho-4-hydroxy-L-threonine:2-oxoglutarate aminotransferase | L-glutamate + 2-Oxo-3-hydroxy-4-phosphobutanoate <=> 2-Oxoglutarate + O-Phospho-4-hydroxy-L-threonine | cytosol | 2.6.1.52 | 1053245.3.3429.peg | -
4HTHRS: 4-Hydroxy-L-threonine synthase | H2O + O-Phospho-4-hydroxy-L-threonine => 4-Hydroxy-L-threonine + phosphate | cytosol | 4.2.3.1 | WP_000276424.1 or IKI_RS06970 | -
PLPS: Pyridoxine biosynthesis glutamine amidotransferase | Glyceraldehyde 3-phosphate + L-glutamine + D-ribulose 5-phosphate(2-) => L-glutamate + 3 H2O + H+ + phosphate + Pyridoxal 5-phosphate | cytosol | 2.4.2.- | IKI_RS00030 or IKI_RS00025 | -
PYDAMK: Pyridoxamine Kinase | ATP + Pyridoxamine => ADP + H+ + Pyridoxamine 5-phosphate | cytosol | 2.7.1.35 | IKI_RS06975 or WP_000612653.1 | -
PYDXK: Pyridoxal Kinase | ATP + Pyridoxal => ADP + H+ + Pyridoxal 5-phosphate | cytosol | 2.7.1.35 | 1053245.3.5689_12.peg | -
PYDXNK: Pyridoxine Kinase | ATP + Pyridoxine => ADP + H+ + Pyridoxine 5-phosphate | cytosol | 2.7.1.35 | WP_000612653.1 or IKI_RS06975 | -